Lactobacillus fermentum ATCC 14931 (Tjmoutinho/Lactobacillus): Reactions with no subsystem (part 1 of 2)
Organism: Limosilactobacillus fermentum ATCC 14931
279 reactions and 203 genes.

1. N-Acyl-L-aspartate amidohydrolase (rxn00390_c), EC 3.5.1.15
   H2O + N-Acyl-L-aspartate <=> L-Aspartate + Carboxylic acid  (cytosol)
   Genes: 525325_._3_._peg_._1628

2. aminopeptidase (rxn12637_c), EC 3.4.13.18
   H2O + gly-asp-L <=> Glycine + L-Aspartate  (cytosol)
   Genes: 525325_._3_._peg_._1592 or 525325_._3_._peg_._1434

3. Gly-Phe aminopeptidase (rxn12846_c), EC 3.4.11.2
   H2O + Gly-Phe <=> Glycine + L-Phenylalanine  (cytosol)
   Genes: 525325_._3_._peg_._1592 or 525325_._3_._peg_._1434

4. aminopeptidase (rxn12641_c), EC 3.4.13.18
   H2O + L-alanylglycine <=> Glycine + L-Alanine  (cytosol)
   Genes: 525325_._3_._peg_._1592 or 525325_._3_._peg_._1434

5. Gly-Try aminopeptidase (rxn12847_c), EC 3.4.11.2
   H2O + Gly-Tyr <=> Glycine + L-Tyrosine  (cytosol)
   Genes: 525325_._3_._peg_._1592 or 525325_._3_._peg_._1434

6. aminopeptidase (rxn12646_c), EC 3.4.13.18
   H2O + Gly-Gln <=> Glycine + L-Glutamine  (cytosol)
   Genes: 525325_._3_._peg_._1592 or 525325_._3_._peg_._1434

7. Gly-Cys aminopeptidase (rxn12844_c), EC 3.4.11.2
   H2O + Gly-Cys <=> Glycine + L-Cysteine  (cytosol)
   Genes: 525325_._3_._peg_._1592 or 525325_._3_._peg_._1434

8. methionyl aminopeptidase (rxn12634_c)
   H2O + gly-glu-L <=> L-Glutamate + Glycine  (cytosol)
   Genes: 525325_._3_._peg_._1592 or 525325_._3_._peg_._1434

9. 10-Formyltetrahydrofolate:L-glutamate ligase (ADP-forming) (rxn01210_c), EC 6.3.2.12, 6.3.2.17
   ATP + L-Glutamate + 10-Formyltetrahydrofolate => ADP + Phosphate + H+ + 10-Formyl-THF-L-glutamate  (cytosol)
   Genes: (525325_._3_._peg_._1358 or 525325_._3_._peg_._915) and (525325_._3_._peg_._1358 or 525325_._3_._peg_._915)

10. methionyl aminopeptidase (rxn12640_c)
   H2O + ala-L-glu-L <=> L-Glutamate + L-Alanine  (cytosol)
   Genes: 525325_._3_._peg_._1592 or 525325_._3_._peg_._1434

11. 4-Hydroxy-L-glutamate:2-oxoglutarate aminotransferase (rxn02339_c), EC 2.6.1.23
   2-Oxoglutarate + 4-Hydroxy-L-glutamate <=> L-Glutamate + 4-Hydroxy-2-oxoglutarate  (cytosol)
   Genes: 525325_._3_._peg_._1071 or 525325_._3_._peg_._1247 or 525325_._3_._peg_._1299 or 525325_._3_._peg_._1713

12. ATP:L-glutamate 1-phosphotransferase (rxn00181_c), EC 2.7.2.13
   ATP + L-Glutamate + H+ <=> ADP + L-Glutamyl 1-phosphate  (cytosol)
   Genes: 525325_._3_._peg_._817

13. GramPositiveBiomass auto biomass (bio1)
   41.2914 ATP + 0.00793966 NAD + 0.00793966 NADP + 0.00793966 CoA + 0.00793966 FAD + 0.00793966 Pyridoxal phosphate + 0.00793966 S-Adenosyl-L-methionine + 0.261005 L-Glutamate + 0.00793966 Heme + 0.00793966 Mn2+ + 0.409331 Glycine + 0.00793966 Zn2+ + 0.267561 L-Alanine + 0.0424026 GTP + 0.323695 L-Lysine + 0.148326 L-Aspartate + 0.00793966 GSH + 0.00793966 Sulfate + 0.193398 L-Arginine + 0.0261242 CTP + 0.261005 L-Glutamine + 0.216753 L-Serine + 0.00793966 TPP + 0.00793966 Cu2+ + 0.113498 L-Methionine + 0.0282247 UTP + 0.00793966 Ca2+ + 0.0544956 L-Tryptophan + 0.176189 L-Phenylalanine + 41.257 H+ + 0.11104 L-Tyrosine + 0.056954 L-Cysteine + 0.00793966 Tetrahydrofolate + 0.00793966 Cl- + 0.34746 L-Leucine + 0.0126839 dATP + 0.00793966 Putrescine + 0.0819482 L-Histidine + 0.161028 L-Proline + 0.148326 L-Asparagine + 0.00793966 Co2+ + 0.307716 L-Valine + 0.186842 L-Threonine + 0.00793966 Calomide + 0.00793966 10-Formyltetrahydrofolate + 0.00793966 K+ + 0.00793966 Riboflavin + 0.0141887 dGTP + 0.00793966 Mg + 0.00793966 Spermidine + 0.270429 L-Isoleucine + 0.00793966 5-Methyltetrahydrofolate + 0.0141887 dCTP + 0.0126839 TTP + 0.00793966 Siroheme + 0.00180606 Bactoprenyl diphosphate + 0.00793966 Fe2+ + 0.00793966 fe3 + 0.00180606 tcam + 0.00793966 ACP + 0.00793966 2-Demethylmenaquinone 8 + 0.00793966 Menaquinone 8 + 0.00858713 phosphatidylethanolamine dioctadecanoyl + 0.00858713 Phosphatidylglycerol dioctadecanoyl + 0.00793966 Ubiquinone-8 + 0.00180606 Peptidoglycan polymer (n subunits) + 0.00180606 glycerol teichoic acid (n=45), linked, unsubstituted + 0.00180606 glycerol teichoic acid (n=45), linked, D-ala substituted + 0.00180606 glycerol teichoic acid (n=45), linked, glucose substituted + 0.00858713 Diisoheptadecanoylphosphatidylethanolamine + 0.00858713 Dianteisoheptadecanoylphosphatidylethanolamine + 0.00858713 Diisoheptadecanoylphosphatidylglycerol + 0.00858713 Dianteisoheptadecanoylphosphatidylglycerol + 0.00180606 Stearoyllipoteichoic acid (n=24), linked, unsubstituted + 0.00180606 Isoheptadecanoyllipoteichoic acid (n=24), linked, unsubstituted + 0.00180606 Anteisoheptadecanoyllipoteichoic acid (n=24), linked, unsubstituted + 0.00180606 Stearoyllipoteichoic acid (n=24), linked, glucose substituted + 0.00180606 Isoheptadecanoyllipoteichoic acid (n=24), linked, glucose substituted + 0.00180606 Anteisoheptadecanoyllipoteichoic acid (n=24), linked, glucose substituted + 0.00180606 Stearoyllipoteichoic acid (n=24), linked, N-acetyl-D-glucosamine + 0.00180606 Isoheptadecanoyllipoteichoic acid (n=24), linked, N-acetyl-D-glucosamine + 0.00180606 Anteisoheptadecanoyllipoteichoic acid (n=24), linked, N-acetyl-D-glucosamine + 0.00180606 Stearoyllipoteichoic acid (n=24), linked, D-alanine substituted + 0.00180606 Isoheptadecanoyllipoteichoic acid (n=24), linked, D-alanine substituted + 0.00180606 Anteisoheptadecanoyllipoteichoic acid (n=24), linked, D-alanine substituted + 0.00858713 Stearoylcardiolipin (B. subtilis) + 0.00858713 Isoheptadecanoylcardiolipin (B. subtilis) + 0.00858713 Anteisoheptadecanoylcardiolipin (B. subtilis) + Protein biosynthesis + DNA replication + RNA transcription => 45.354 H2O + 41.257 ADP + 41.2491 Phosphate + 0.184891 PPi + 0.00793966 Dimethylbenzimidazole + 0.00793966 Cobinamide + Biomass + 0.00793966 apo-ACP + 0.00722423 Peptidoglycan polymer (n-1 subunits)  (cytosol)

14. Peptidoglycan subunit synthesis (rxn10199_c)
   Undecaprenyl-diphospho-N-acetylmuramoyl--N-acetylglucosamine-L-ala-D-glu-meso-2-6-diaminopimeloyl-D-ala-D-ala + Peptidoglycan polymer (n-1 subunits) <=> Bactoprenyl diphosphate + Peptidoglycan polymer (n subunits)  (cytosol)
   Genes: 525325_._3_._peg_._1170 or 525325_._3_._peg_._1364

15. Teichoic acid (unsubstituted) export (rxn10194_c), EC 3.6.3.40
   Prenol-45n teichoic acid + Peptidoglycan polymer (n-1 subunits) => H+ + Undecaprenylphosphate + glycerol teichoic acid (n=45), linked, unsubstituted  (cytosol)

16. Teichoic acid (D-alanine substituted) export (rxn10196_c), EC 3.6.3.40
   Prenol-45n teichoic acid-alanine substituted + Peptidoglycan polymer (n-1 subunits) => H+ + Undecaprenylphosphate + glycerol teichoic acid (n=45), linked, D-ala substituted  (cytosol)

17. Teichoic acid (glucose substituted) export (rxn10195_c), EC 3.6.3.40
   Prenol-45n teichoic acid-glucose substituted + Peptidoglycan polymer (n-1 subunits) => H+ + Undecaprenylphosphate + glycerol teichoic acid (n=45), linked, glucose substituted  (cytosol)

18. methionyl aminopeptidase (rxn12644_c)
   H2O + ala-L-Thr-L <=> L-Alanine + L-Threonine  (cytosol)
   Genes: 525325_._3_._peg_._1592 or 525325_._3_._peg_._1434

19. aminopeptidase (rxn12639_c), EC 3.4.13.18
   H2O + Ala-Gln <=> L-Alanine + L-Glutamine  (cytosol)
   Genes: 525325_._3_._peg_._1592 or 525325_._3_._peg_._1434

20. aminopeptidase (rxn12633_c), EC 3.4.13.18
   H2O + ala-L-asp-L <=> L-Alanine + L-Aspartate  (cytosol)
   Genes: 525325_._3_._peg_._1592 or 525325_._3_._peg_._1434

21. aminopeptidase (rxn12642_c), EC 3.4.13.18
   H2O + Ala-His <=> L-Alanine + L-Histidine  (cytosol)
   Genes: 525325_._3_._peg_._1592 or 525325_._3_._peg_._1434

22. methionyl aminopeptidase (rxn12636_c)
   H2O + H+ + met-L-ala-L <=> L-Alanine + L-Methionine  (cytosol)
   Genes: 525325_._3_._peg_._1592 or 525325_._3_._peg_._1434

23. aminopeptidase (rxn12635_c), EC 3.4.13.18
   H2O + Gly-Met <=> Glycine + L-Methionine  (cytosol)
   Genes: 525325_._3_._peg_._1592 or 525325_._3_._peg_._1434

24. Gly-Leu aminopeptidase (rxn12845_c), EC 3.4.11.2
   H2O + Gly-Leu <=> Glycine + L-Leucine  (cytosol)
   Genes: 525325_._3_._peg_._1592 or 525325_._3_._peg_._1434

25. Glycodeoxycholate amidohydrolase (rxn03094_c), EC 3.5.1.24
   H2O + Glycodeoxycholate <=> Glycine + Deoxycholate  (cytosol)
   Genes: 525325_._3_._peg_._153 or 525325_._3_._peg_._435

26. methionyl aminopeptidase (rxn12645_c)
   H2O + gly-asn-L <=> Glycine + L-Asparagine  (cytosol)
   Genes: 525325_._3_._peg_._1592 or 525325_._3_._peg_._1434

27. Taurodeoxycholate amidohydrolase (rxn03095_c), EC 3.5.1.24
   H2O + Taurodeoxycholate <=> Taurine + Deoxycholate  (cytosol)
   Genes: 525325_._3_._peg_._153 or 525325_._3_._peg_._435

28. L-Histidinol:NAD+ oxidoreductase (rxn00859_c), EC 1.1.1.23
   H2O + 2 NAD + L-Histidinol <=> 2 NADH + 3 H+ + L-Histidine  (cytosol)
   Genes: 525325_._3_._peg_._508

29. thiazole phosphate synthesis (rxn09310_c)
   ATP + L-Tyrosine + L-Cysteine + 1-deoxy-D-xylulose5-phosphate => H2O + CO2 + PPi + AMP + L-Alanine + 2 H+ + 4-Methyl-5--2-phosphoethyl-thiazole + 4-Hydroxy-benzylalcohol  (cytosol)
   Genes: 525325_._3_._peg_._482

30. O-Succinyl-L-homoserine succinate-lyase (adding cysteine) (rxn01816_c), EC 2.5.1.48
   Succinate + H+ + Cystathionine <=> L-Cysteine + O-Succinyl-L-homoserine  (cytosol)
   Genes: 525325_._3_._peg_._451

31. O-Acylcarnitine acylhydrolase (rxn06062_c), EC 3.1.1.28
   H2O + O-Acylcarnitine <=> Carboxylic acid + H+ + Carnitine  (cytosol)
   Genes: 525325_._3_._peg_._411 or 525325_._3_._peg_._45

32. Acyl-CoA hydrolase (rxn05824_c), EC 3.1.2.18, 3.1.2.19, 3.1.2.20
   H2O + Acyl-CoA <=> CoA + Carboxylic acid + 2 H+  (cytosol)
   Genes: 525325_._3_._peg_._1327

33. rxn07056 (rxn07056_c), EC 3.5.1.1, 3.5.1.12, 3.5.1.19
   H2O + Amide <=> NH3 + Carboxylic acid  (cytosol)
   Genes: 525325_._3_._peg_._1057

34. palmitoyl-lipoteichoic acid synthesis (n=24), linked, glucose substituted (rxn10298_c), EC 2.4.1.52
   24 UDP-glucose + Palmitoyllipoteichoic acid (n=24), linked, unsubstituted <=> 24 UDP + Palmitoyllipoteichoic acid (n=24), linked, glucose substituted  (cytosol)
   Genes: 525325_._3_._peg_._706 or 525325_._3_._peg_._707

35. [Acyl-carrier-protein] acetyltransferase (rxn05457_c)
   CoA + Myristoyl-ACP <=> Myristoyl-CoA + ACP  (cytosol)
   Genes: 525325_._3_._peg_._763

36. stearyl-ACP:[acyl-carrier-protein] transferase (rxn05459_c), EC 2.3.1.3
   CoA + H+ + Octodecanoyl-ACP <=> strcoa + ACP  (cytosol)
   Genes: 525325_._3_._peg_._763

37. 13-methyl-tetra-decanoyl-ACP:[acyl-carrier-protein] transferase (rxn05453_c), EC 2.3.1.0
   CoA + 2 H+ + 13-methyl-tetra-decanoyl-ACP <=> fa3coa + ACP  (cytosol)
   Genes: 525325_._3_._peg_._763

38. 2-methylbutanoyl-CoA:[acyl-carrier-protein] transferase (rxn05358_c), EC 2.3.1.0
   2-Methylbutyryl-CoA + ACP <=> CoA + H+ + 2-methylbutyryl-ACP  (cytosol)
   Genes: 525325_._3_._peg_._763

39. 4-methyl-3-oxo-hexanoyl-ACP:malonyl-[acyl-carrier-protein] C-acyltransferase (decarboxylating) (rxn05359_c), EC 2.3.1.0
   Malonyl-acyl-carrierprotein- + 2-methylbutyryl-ACP => CO2 + ACP + 4-methyl-3-oxo-hexanoyl-ACP  (cytosol)
   Genes: 525325_._3_._peg_._761 and 525325_._3_._peg_._765

40. 2-methylpropionyl-CoA:[acyl-carrier-protein] transferase (rxn05408_c), EC 2.3.1.0
   Isobutyryl-CoA + ACP <=> CoA + H+ + isobutyryl-ACP  (cytosol)
   Genes: 525325_._3_._peg_._763

41. 2-methylpropionyl-ACP:malonyl-[acyl-carrier-protein] C-acyltransferase (decarboxylating) (rxn05409_c), EC 2.3.1.0
   Malonyl-acyl-carrierprotein- + isobutyryl-ACP => CO2 + ACP + 4-methyl-3-oxo-pentanoyl-ACP  (cytosol)
   Genes: 525325_._3_._peg_._761 and 525325_._3_._peg_._765

42. 14-methyl-hexa-decanoyl-ACP:[acyl-carrier-protein] transferase (rxn05452_c), EC 2.3.1.0
   CoA + 2 H+ + 14-methyl-hexa-decanoyl-ACP <=> fa12coa + ACP  (cytosol)
   Genes: 525325_._3_._peg_._763

43. anteisoheptadecanoyl-1-acylglycerol-3-phosphate O-acyltransferase (rxn10215_c), EC 2.3.1.51
   fa12coa + 1-anteisoheptadecanoyl-sn-glycerol 3-phosphate => CoA + H+ + 1,2-dianteisoheptadecanoyl-sn-glycerol 3-phosphate  (cytosol)

44. anteisoheptadecanoyl-Diacylglycerol kinase (rxn10254_c), EC 2.7.1.107
   ATP + 1,2-Dianteisoheptadecanoyl-sn-glycerol <=> ADP + 1,2-dianteisoheptadecanoyl-sn-glycerol 3-phosphate  (cytosol)
   Genes: 525325_._3_._peg_._426

45. anteisoheptadecanoyl-phosphatidate cytidylyltransferase (rxn10221_c), EC 2.7.7.41
   CTP + 1,2-dianteisoheptadecanoyl-sn-glycerol 3-phosphate <=> PPi + H+ + CDP-1,2-dianteisoheptadecanoylglycerol  (cytosol)
   Genes: 525325_._3_._peg_._545

46. anteisoheptadecanoyl-CDPdiacylglycerol:sn-glycerol-3-phosphate 3-phosphatidyltransferase (rxn10260_c), EC 2.7.8.5
   Glycerol-3-phosphate + CDP-1,2-dianteisoheptadecanoylglycerol <=> CMP + Dianteisoheptadecanoylphosphatidylglycerophosphate  (cytosol)
   Genes: 525325_._3_._peg_._926

47. anteisoheptadecanoyl-Phosphatidylglycerophosphate phosphohydrolase (rxn10266_c), EC 3.1.3.27
   H2O + Dianteisoheptadecanoylphosphatidylglycerophosphate => Phosphate + H+ + Dianteisoheptadecanoylphosphatidylglycerol  (cytosol)

48. anteisoheptadecanoyl-cardiolipin synthase (rxn10338_c)
   2 Dianteisoheptadecanoylphosphatidylglycerol => Glycerol + Anteisoheptadecanoylcardiolipin (B. subtilis)  (cytosol)

49. Glycerophosphodiester phosphodiesterase (Glycerophosphoglycerol) (rxn08669_c), EC 3.1.4.46
   H2O + Glycerophosphoglycerol <=> H+ + Glycerol-3-phosphate + Glycerol  (cytosol)
   Genes: 525325_._3_._peg_._694 or 525325_._3_._peg_._984

50. isopentadecanoyl-CDPdiacylglycerol:sn-glycerol-3-phosphate 3-phosphatidyltransferase (rxn10262_c), EC 2.7.8.5
   Glycerol-3-phosphate + CDP-1,2-diisopentadecanoylglycerol <=> CMP + Diisopentadecanoylphosphatidylglycerophosphate  (cytosol)
   Genes: 525325_._3_._peg_._926

51. anteisopentadecanoyl-CDPdiacylglycerol:sn-glycerol-3-phosphate 3-phosphatidyltransferase (rxn10263_c), EC 2.7.8.5
   Glycerol-3-phosphate + CDP-1,2-dianteisopentadecanoylglycerol <=> CMP + Dianteisopentadecanoylphosphatidylglycerophosphate  (cytosol)
   Genes: 525325_._3_._peg_._926

52. Phosphatidylglycerol synthase (n-C16:0) (rxn09111_c), EC 2.7.8.5
   Glycerol-3-phosphate + CDP-1,2-dihexadecanoylglycerol <=> CMP + Phosphatidylglycerophosphate dihexadecanoyl  (cytosol)
   Genes: 525325_._3_._peg_._926

53. Phosphatidylglycerol synthase (n-C18:1) (rxn09114_c), EC 2.7.8.5
   Glycerol-3-phosphate + CDP-1,2-dioctadec-11-enoylglycerol <=> CMP + Phosphatidylglycerophosphate dioctadec-11-enoyl  (cytosol)
   Genes: 525325_._3_._peg_._926

54. isohexadecanoyl-CDPdiacylglycerol:sn-glycerol-3-phosphate 3-phosphatidyltransferase (rxn10264_c), EC 2.7.8.5
   Glycerol-3-phosphate + CDP-1,2-diisohexadecanoylglycerol <=> CMP + Diisohexadecanoylphosphatidylglycerophosphate  (cytosol)
   Genes: 525325_._3_._peg_._926

55. Phosphatidylglycerol synthase (n-C18:0) (rxn09113_c), EC 2.7.8.5
   Glycerol-3-phosphate + CDP-1,2-dioctadecanoylglycerol <=> CMP + Phosphatidylglycerophosphate dioctadecanoyl  (cytosol)
   Genes: 525325_._3_._peg_._926

56. Phosphatidylglycerol synthase (n-C14:1) (rxn09110_c), EC 2.7.8.5
   Glycerol-3-phosphate + CDP-1,2-ditetradec-7-enoylglycerol <=> CMP + Phosphatidylglycerophosphate ditetradec-7-enoyl  (cytosol)
   Genes: 525325_._3_._peg_._926

57. Phosphatidylglycerol synthase (n-C14:0) (rxn09109_c), EC 2.7.8.5
   Glycerol-3-phosphate + CDP-1,2-ditetradecanoylglycerol <=> CMP + Phosphatidylglycerophosphate ditetradecanoyl  (cytosol)
   Genes: 525325_._3_._peg_._926

58. isoheptadecanoyl-CDPdiacylglycerol:sn-glycerol-3-phosphate 3-phosphatidyltransferase (rxn10259_c), EC 2.7.8.5
   Glycerol-3-phosphate + CDP-1,2-diisoheptadecanoylglycerol <=> CMP + Diisoheptadecanoylphosphatidylglycerophosphate  (cytosol)
   Genes: 525325_._3_._peg_._926

59. isoheptadecanoyl-Phosphatidylglycerophosphate phosphohydrolase (rxn10265_c), EC 3.1.3.27
   H2O + Diisoheptadecanoylphosphatidylglycerophosphate => Phosphate + H+ + Diisoheptadecanoylphosphatidylglycerol  (cytosol)

60. isoheptadecanoyl-cardiolipin synthase (rxn10337_c)
   2 Diisoheptadecanoylphosphatidylglycerol => Glycerol + Isoheptadecanoylcardiolipin (B. subtilis)  (cytosol)

61. isotetradecanoyl-CDPdiacylglycerol:sn-glycerol-3-phosphate 3-phosphatidyltransferase (rxn10261_c), EC 2.7.8.5
   Glycerol-3-phosphate + CDP-1,2-diisotetradecanoylglycerol <=> CMP + Diisotetradecanoylphosphatidylglycerophosphate  (cytosol)
   Genes: 525325_._3_._peg_._926

62. Phosphatidylglycerol synthase (n-C12:0) (rxn09108_c), EC 2.7.8.5
   Glycerol-3-phosphate + CDP-1,2-didodecanoylglycerol <=> CMP + Phosphatidylglycerophosphate didodecanoyl  (cytosol)
   Genes: 525325_._3_._peg_._926

63. Phosphatidylglycerol synthase (n-C16:1) (rxn09112_c), EC 2.7.8.5
   Glycerol-3-phosphate + CDP-1,2-dihexadec-9-enoylglycerol <=> CMP + Phosphatidylglycerophosphate dihexadec-9-enoyl  (cytosol)
   Genes: 525325_._3_._peg_._926

64. isoheptadecanoyl-glycerol-3-phosphate O-acyltransferase (rxn10205_c), EC 2.3.1.15
   Glycerol-3-phosphate + fa11coa => CoA + 1-isoheptadecanoyl-sn-glycerol 3-phosphate  (cytosol)

65. isoheptadecanoyl-1-acylglycerol-3-phosphate O-acyltransferase (rxn10214_c), EC 2.3.1.51
   fa11coa + 1-isoheptadecanoyl-sn-glycerol 3-phosphate => CoA + H+ + 1,2-diisoheptadecanoyl-sn-glycerol 3-phosphate  (cytosol)

66. isoheptadecanoyl-Diacylglycerol kinase (rxn10253_c), EC 2.7.1.107
   ATP + 1,2-Diisoheptadecanoyl-sn-glycerol <=> ADP + 1,2-diisoheptadecanoyl-sn-glycerol 3-phosphate  (cytosol)
   Genes: 525325_._3_._peg_._426

67. isoheptadecanoyl-phosphatidate cytidylyltransferase (rxn10220_c), EC 2.7.7.41
   CTP + 1,2-diisoheptadecanoyl-sn-glycerol 3-phosphate <=> PPi + H+ + CDP-1,2-diisoheptadecanoylglycerol  (cytosol)
   Genes: 525325_._3_._peg_._545

68. isoheptadecanoyl-CDPdiacylglycerol-serine O-phosphatidyltransferase (rxn10226_c), EC 2.7.8.8
   L-Serine + CDP-1,2-diisoheptadecanoylglycerol => CMP + 2 H+ + Diisoheptadecanoylphosphatidylserine  (cytosol)

69. isoheptadecanoyl-phosphatidylserine decarboxylase (rxn10232_c), EC 4.1.1.65
   2 H+ + Diisoheptadecanoylphosphatidylserine => CO2 + Diisoheptadecanoylphosphatidylethanolamine  (cytosol)

70. Lysophospholipase L2 (2-acylglycerophosphotidate, n-C18:0) (rxn08822_c), EC 3.1.1.5
   2 H+ + Glycerol-3-phosphate + ocdca => H2O + 2-octadecanoyl-sn-glycerol 3-phosphate  (cytosol)

71. Phospholipase A1 (phosphatidate, n-C18:0) (periplasm) (rxn09128_c), EC 3.1.1.32
   H+ + ocdca + 2-octadecanoyl-sn-glycerol 3-phosphate => H2O + 1,2-dioctadecanoyl-sn-glycerol 3-phosphate  (cytosol)

72. CDP-diacylglycerol synthetase (n-C18:0) (rxn08311_c), EC 2.7.7.41
   CTP + 1,2-dioctadecanoyl-sn-glycerol 3-phosphate <=> PPi + H+ + CDP-1,2-dioctadecanoylglycerol  (cytosol)
   Genes: 525325_._3_._peg_._545

73. diacylglycerol kinase (n-C18:0) (rxn08299_c), EC 2.7.1.107
   ATP + 1,2-Diacyl-sn-glycerol dioctadecanoyl <=> ADP + 1,2-dioctadecanoyl-sn-glycerol 3-phosphate  (cytosol)
   Genes: 525325_._3_._peg_._426

74. anteisoheptadecanoyl-glycerol-3-phosphate O-acyltransferase (rxn10206_c), EC 2.3.1.15
   Glycerol-3-phosphate + fa12coa => CoA + 1-anteisoheptadecanoyl-sn-glycerol 3-phosphate  (cytosol)

75. anteisoheptadecanoyl-CDPdiacylglycerol-serine O-phosphatidyltransferase (rxn10227_c), EC 2.7.8.8
   L-Serine + CDP-1,2-dianteisoheptadecanoylglycerol => CMP + 2 H+ + Dianteisoheptadecanoylphosphatidylserine  (cytosol)

76. anteisoheptadecanoyl-phosphatidylserine decarboxylase (rxn10233_c), EC 4.1.1.65
   2 H+ + Dianteisoheptadecanoylphosphatidylserine => CO2 + Dianteisoheptadecanoylphosphatidylethanolamine  (cytosol)

77. 12-methyl-tetra-decanoyl-ACP:[acyl-carrier-protein] transferase (rxn05451_c), EC 2.3.1.0
   CoA + 2 H+ + 12-methyl-tetra-decanoyl-ACP <=> fa4coa + ACP  (cytosol)
   Genes: 525325_._3_._peg_._763

78. 12-methyl-tridecanoyl-ACP:[acyl-carrier-protein] transferase (rxn05455_c), EC 2.3.1.0
   CoA + 2 H+ + 12-methyl-tridecanoyl-ACP <=> fa1coa + ACP  (cytosol)
   Genes: 525325_._3_._peg_._763

79. 15-methyl-hexa-decanoyl-ACP:[acyl-carrier-protein] transferase (rxn05454_c), EC 2.3.1.0
   CoA + 2 H+ + 15-methyl-hexa-decanoyl-ACP <=> fa11coa + ACP  (cytosol)
   Genes: 525325_._3_._peg_._763

80. 14-methyl-pentadecanoyl-ACP:[acyl-carrier-protein] transferase (rxn05456_c), EC 2.3.1.0
   CoA + 2 H+ + 14-methyl-pentadecanoyl-ACP <=> fa6coa + ACP  (cytosol)
   Genes: 525325_._3_._peg_._763

81. 3-methylbutanoyl-CoA:[acyl-carrier-protein] transferase (rxn05383_c), EC 2.3.1.0
   Isovaleryl-CoA + ACP <=> CoA + H+ + isovaleryl-ACP  (cytosol)
   Genes: 525325_._3_._peg_._763

82. 3-methylbutanoyl-ACP:malonyl-[acyl-carrier-protein] C-acyltransferase (decarboxylating) (rxn05384_c), EC 2.3.1.0
   Malonyl-acyl-carrierprotein- + isovaleryl-ACP => CO2 + ACP + 5-methyl-3-oxo-hexanoyl-ACP  (cytosol)
   Genes: 525325_._3_._peg_._761 and 525325_._3_._peg_._765

83. 5-methyl-3-oxo-hexanoyl-ACP:NADP+ oxidoreductase (rxn05385_c), EC 1.1.1.0
   NADPH + H+ + 5-methyl-3-oxo-hexanoyl-ACP => NADP + 5-methyl-3-hydroxy-hexanoyl-ACP  (cytosol)

84. 5-methyl-3-hydroxy-hexanoyl-ACP hydro-lyase (rxn05386_c), EC 4.2.1.0
   5-methyl-3-hydroxy-hexanoyl-ACP => H2O + 5-methyl-trans-hex-2-enoyl-ACP  (cytosol)

85. 5-methyl-trans-hex-2-enoyl-ACP:NAD+ oxidoreductase (A-specific) (rxn05439_c), EC 1.3.1.0
   NADH + H+ + 5-methyl-trans-hex-2-enoyl-ACP => NAD + 5-methyl-hexanoyl-ACP  (cytosol)
   Genes: 525325_._3_._peg_._771

86. 5-methyl-hexanoyl-ACP:malonyl-[acyl-carrier-protein] C-acyltransferase (decarboxylating) (rxn05388_c), EC 2.3.1.0
   Malonyl-acyl-carrierprotein- + 5-methyl-hexanoyl-ACP => CO2 + ACP + 7-methyl-3-oxo-octanoyl-ACP  (cytosol)
   Genes: 525325_._3_._peg_._761 and 525325_._3_._peg_._765

87. 7-methyl-3-oxo-octanoyl-ACP:NADP+ oxidoreductase (rxn05389_c), EC 1.1.1.0
   NADPH + H+ + 7-methyl-3-oxo-octanoyl-ACP => NADP + 7-methyl-3-hydroxy-octanoyl-ACP  (cytosol)

88. 7-methyl-3-hydroxy-octanoyl-ACP hydro-lyase (rxn05390_c), EC 4.2.1.0
   7-methyl-3-hydroxy-octanoyl-ACP => H2O + 7-methyl-trans-oct-2-enoyl-ACP  (cytosol)

89. 7-methyl-trans-oct-2-enoyl-ACP:NAD+ oxidoreductase (A-specific) (rxn05440_c), EC 1.3.1.0
   NADH + H+ + 7-methyl-trans-oct-2-enoyl-ACP => NAD + 7-methyl-octanoyl-ACP  (cytosol)
   Genes: 525325_._3_._peg_._771

90. 7-methyl-octanoyl-ACP:malonyl-[acyl-carrier-protein] C-acyltransferase (decarboxylating) (rxn05392_c), EC 2.3.1.0
   Malonyl-acyl-carrierprotein- + 7-methyl-octanoyl-ACP => CO2 + ACP + 9-methyl-3-oxo-decanoyl-ACP  (cytosol)
   Genes: 525325_._3_._peg_._761 and 525325_._3_._peg_._765

91. 9-methyl-3-oxo-decanoyl-ACP:NADP+ oxidoreductase (rxn05393_c), EC 1.1.1.0
   NADPH + H+ + 9-methyl-3-oxo-decanoyl-ACP => NADP + 9-methyl-3-hydroxy-decanoyl-ACP  (cytosol)

92. 9-methyl-3-hydroxy-decanoyl-ACP hydro-lyase (rxn05394_c), EC 4.2.1.0
   9-methyl-3-hydroxy-decanoyl-ACP => H2O + 9-methyl-trans-dec-2-enoyl-ACP  (cytosol)

93. 9-methyl-trans-dec-2-enoyl-ACP:NAD+ oxidoreductase (A-specific) (rxn05441_c), EC 1.3.1.0
   NADH + H+ + 9-methyl-trans-dec-2-enoyl-ACP => NAD + 9-methyl-decanoyl-ACP  (cytosol)
   Genes: 525325_._3_._peg_._771

94. 9-methyl-decanoyl-ACP:malonyl-[acyl-carrier-protein] C-acyltransferase (decarboxylating) (rxn05396_c), EC 2.3.1.0
   Malonyl-acyl-carrierprotein- + 9-methyl-decanoyl-ACP => CO2 + ACP + 11-methyl-3-oxo-dodecanoyl-ACP  (cytosol)
   Genes: 525325_._3_._peg_._761 and 525325_._3_._peg_._765

95. 11-methyl-3-oxo-dodecanoyl-ACP:NADP+ oxidoreductase (rxn05397_c), EC 1.1.1.0
   NADPH + H+ + 11-methyl-3-oxo-dodecanoyl-ACP => NADP + 11-methyl-3-hydroxy-dodecanoyl-ACP  (cytosol)

96. 11-methyl-3-hydroxy-dodecanoyl-ACP hydro-lyase (rxn05398_c), EC 4.2.1.0
   11-methyl-3-hydroxy-dodecanoyl-ACP => H2O + 11-methyl-trans-dodec-2-enoyl-ACP  (cytosol)

97. 11-methyl-trans-dodec-2-enoyl-ACP:NAD+ oxidoreductase (A-specific) (rxn05442_c), EC 1.3.1.0
   NADH + H+ + 11-methyl-trans-dodec-2-enoyl-ACP => NAD + 11-methyl-dodecanoyl-ACP  (cytosol)
   Genes: 525325_._3_._peg_._771

98. 11-methyl-dodecanoyl-ACP:malonyl-[acyl-carrier-protein] C-acyltransferase (decarboxylating) (rxn05400_c), EC 2.3.1.0
   Malonyl-acyl-carrierprotein- + 11-methyl-dodecanoyl-ACP => CO2 + ACP + 13-methyl-3-oxo-tetra-decanoyl-ACP  (cytosol)
   Genes: 525325_._3_._peg_._761 and 525325_._3_._peg_._765

99. 13-methyl-3-oxo-tetra-decanoyl-ACP:NADP+ oxidoreductase (rxn05401_c), EC 1.1.1.0
   NADPH + H+ + 13-methyl-3-oxo-tetra-decanoyl-ACP => NADP + 13-methyl-3-hydroxy-tetra-decanoyl-ACP  (cytosol)

100. 13-methyl-3-hydroxy-tetra-decanoyl-ACP hydro-lyase (rxn05402_c), EC 4.2.1.0
   13-methyl-3-hydroxy-tetra-decanoyl-ACP => H2O + 13-methyl-trans-tetra-dec-2-enoyl-ACP  (cytosol)

101. 13-methyl-trans-tetra-dec-2-enoyl-ACP:NAD+ oxidoreductase (A-specific) (rxn05443_c), EC 1.3.1.0
   NADH + H+ + 13-methyl-trans-tetra-dec-2-enoyl-ACP => NAD + 13-methyl-tetra-decanoyl-ACP  (cytosol)
   Genes: 525325_._3_._peg_._771

102. 13-methyl-tetra-decanoyl-ACP:malonyl-[acyl-carrier-protein] C-acyltransferase (decarboxylating) (rxn05404_c), EC 2.3.1.0
   Malonyl-acyl-carrierprotein- + 13-methyl-tetra-decanoyl-ACP => CO2 + ACP + 15-methyl-3-oxo-hexa-decanoyl-ACP  (cytosol)
   Genes: 525325_._3_._peg_._761 and 525325_._3_._peg_._765

103. 15-methyl-3-oxo-hexa-decanoyl-ACP:NADP+ oxidoreductase (rxn05405_c), EC 1.1.1.0
   NADPH + H+ + 15-methyl-3-oxo-hexa-decanoyl-ACP => NADP + 15-methyl-3-hydroxy-hexa-decanoyl-ACP  (cytosol)

104. 15-methyl-3-hydroxy-hexa-decanoyl-ACP hydro-lyase (rxn05406_c), EC 4.2.1.0
   15-methyl-3-hydroxy-hexa-decanoyl-ACP => H2O + 15-methyl-trans-hexa-dec-2-enoyl-ACP  (cytosol)

105. 15-methyl-trans-hexa-dec-2-enoyl-ACP:NAD+ oxidoreductase (A-specific) (rxn05444_c), EC 1.3.1.0
   NADH + H+ + 15-methyl-trans-hexa-dec-2-enoyl-ACP => NAD + 15-methyl-hexa-decanoyl-ACP  (cytosol)
   Genes: 525325_._3_._peg_._771

106. 4-methyl-3-oxo-hexanoyl-ACP:NADP+ oxidoreductase (rxn05360_c), EC 1.1.1.0
   NADPH + H+ + 4-methyl-3-oxo-hexanoyl-ACP => NADP + 4-methyl-3-hydroxy-hexanoyl-ACP  (cytosol)

107. 4-methyl-3-hydroxy-hexanoyl-ACP hydro-lyase (rxn05361_c), EC 4.2.1.0
   4-methyl-3-hydroxy-hexanoyl-ACP => H2O + 4-methyl-trans-hex-2-enoyl-ACP  (cytosol)

108. 4-methyl-trans-hex-2-enoyl-ACP:NAD+ oxidoreductase (A-specific) (rxn05433_c), EC 1.3.1.0
   NADH + H+ + 4-methyl-trans-hex-2-enoyl-ACP => NAD + 4-methyl-hexanoyl-ACP  (cytosol)
   Genes: 525325_._3_._peg_._771

109. 4-methyl-hexanoyl-ACP:malonyl-[acyl-carrier-protein] C-acyltransferase (decarboxylating) (rxn05363_c), EC 2.3.1.0
   Malonyl-acyl-carrierprotein- + 4-methyl-hexanoyl-ACP => CO2 + ACP + 6-methyl-3-oxo-octanoyl-ACP  (cytosol)
   Genes: 525325_._3_._peg_._761 and 525325_._3_._peg_._765

110. 6-methyl-3-oxo-octanoyl-ACP:NADP+ oxidoreductase (rxn05364_c), EC 1.1.1.0
   NADPH + H+ + 6-methyl-3-oxo-octanoyl-ACP => NADP + 6-methyl-3-hydroxy-octanoyl-ACP  (cytosol)

111. 6-methyl-3-hydroxy-octanoyl-ACP hydro-lyase (rxn05365_c), EC 4.2.1.0
   6-methyl-3-hydroxy-octanoyl-ACP => H2O + 6-methyl-trans-oct-2-enoyl-ACP  (cytosol)

112. 6-methyl-trans-oct-2-enoyl-ACP:NAD+ oxidoreductase (A-specific) (rxn05434_c), EC 1.3.1.0
   NADH + H+ + 6-methyl-trans-oct-2-enoyl-ACP => NAD + 6-methyl-octanoyl-ACP  (cytosol)
   Genes: 525325_._3_._peg_._771

113. 6-methyl-octanoyl-ACP:malonyl-[acyl-carrier-protein] C-acyltransferase (decarboxylating) (rxn05367_c), EC 2.3.1.0
   Malonyl-acyl-carrierprotein- + 6-methyl-octanoyl-ACP => CO2 + ACP + 8-methyl-3-oxo-decanoyl-ACP  (cytosol)
   Genes: 525325_._3_._peg_._761 and 525325_._3_._peg_._765

114. 8-methyl-3-oxo-decanoyl-ACP:NADP+ oxidoreductase (rxn05368_c), EC 1.1.1.0
   NADPH + H+ + 8-methyl-3-oxo-decanoyl-ACP => NADP + 8-methyl-3-hydroxy-decanoyl-ACP  (cytosol)

115. 8-methyl-3-hydroxy-decanoyl-ACP hydro-lyase (rxn05369_c), EC 4.2.1.0
   8-methyl-3-hydroxy-decanoyl-ACP => H2O + 8-methyl-trans-dec-2-enoyl-ACP  (cytosol)

116. 8-methyl-trans-dec-2-enoyl-ACP:NAD+ oxidoreductase (A-specific) (rxn05435_c), EC 1.3.1.0
   NADH + H+ + 8-methyl-trans-dec-2-enoyl-ACP => NAD + 8-methyl-decanoyl-ACP  (cytosol)
   Genes: 525325_._3_._peg_._771

117. 8-methyl-decanoyl-ACP:malonyl-[acyl-carrier-protein] C-acyltransferase (decarboxylating) (rxn05371_c), EC 2.3.1.0
   Malonyl-acyl-carrierprotein- + 8-methyl-decanoyl-ACP => CO2 + ACP + 10-methyl-3-oxo-dodecanoyl-ACP  (cytosol)
   Genes: 525325_._3_._peg_._761 and 525325_._3_._peg_._765

118. 10-methyl-3-oxo-dodecanoyl-ACP:NADP+ oxidoreductase (rxn05372_c), EC 1.1.1.0
   NADPH + H+ + 10-methyl-3-oxo-dodecanoyl-ACP => NADP + 10-methyl-3-hydroxy-dodecanoyl-ACP  (cytosol)

119. 10-methyl-3-hydroxy-dodecanoyl-ACP hydro-lyase (rxn05373_c), EC 4.2.1.0
   10-methyl-3-hydroxy-dodecanoyl-ACP => H2O + 10-methyl-trans-dodec-2-enoyl-ACP  (cytosol)

120. 10-methyl-trans-dodec-2-enoyl-ACP:NAD+ oxidoreductase (A-specific) (rxn05436_c), EC 1.3.1.0
   NADH + H+ + 10-methyl-trans-dodec-2-enoyl-ACP => NAD + 10-methyl-dodecanoyl-ACP  (cytosol)
   Genes: 525325_._3_._peg_._771

121. 10-methyl-dodecanoyl-ACP:malonyl-[acyl-carrier-protein] C-acyltransferase (decarboxylating) (rxn05375_c), EC 2.3.1.0
   Malonyl-acyl-carrierprotein- + 10-methyl-dodecanoyl-ACP => CO2 + ACP + 12-methyl-3-oxo-tetra-decanoyl-ACP  (cytosol)
   Genes: 525325_._3_._peg_._761 and 525325_._3_._peg_._765

122. 12-methyl-3-oxo-tetra-decanoyl-ACP:NADP+ oxidoreductase (rxn05376_c), EC 1.1.1.0
   NADPH + H+ + 12-methyl-3-oxo-tetra-decanoyl-ACP => NADP + 12-methyl-3-hydroxy-tetra-decanoyl-ACP  (cytosol)

123. 12-methyl-3-hydroxy-tetra-decanoyl-ACP hydro-lyase (rxn05377_c), EC 4.2.1.0
   12-methyl-3-hydroxy-tetra-decanoyl-ACP => H2O + 12-methyl-trans-tetra-dec-2-enoyl-ACP  (cytosol)

124. 12-methyl-trans-tetra-dec-2-enoyl-ACP:NAD+ oxidoreductase (A-specific) (rxn05437_c), EC 1.3.1.0
   NADH + H+ + 12-methyl-trans-tetra-dec-2-enoyl-ACP => NAD + 12-methyl-tetra-decanoyl-ACP  (cytosol)
   Genes: 525325_._3_._peg_._771

125. 12-methyl-tetra-decanoyl-ACP:malonyl-[acyl-carrier-protein] C-acyltransferase (decarboxylating) (rxn05379_c), EC 2.3.1.0
   Malonyl-acyl-carrierprotein- + 12-methyl-tetra-decanoyl-ACP => CO2 + ACP + 14-methyl-3-oxo-hexa-decanoyl-ACP  (cytosol)
   Genes: 525325_._3_._peg_._761 and 525325_._3_._peg_._765

126. 14-methyl-3-oxo-hexa-decanoyl-ACP:NADP+ oxidoreductase (rxn05380_c), EC 1.1.1.0
   NADPH + H+ + 14-methyl-3-oxo-hexa-decanoyl-ACP => NADP + 14-methyl-3-hydroxy-hexa-decanoyl-ACP  (cytosol)

127. 14-methyl-3-hydroxy-hexa-decanoyl-ACP hydro-lyase (rxn05381_c), EC 4.2.1.0
   14-methyl-3-hydroxy-hexa-decanoyl-ACP => H2O + 14-methyl-trans-hexa-dec-2-enoyl-ACP  (cytosol)

128. 14-methyl-trans-hexa-dec-2-enoyl-ACP:NAD+ oxidoreductase (A-specific) (rxn05438_c), EC 1.3.1.0
   NADH + H+ + 14-methyl-trans-hexa-dec-2-enoyl-ACP => NAD + 14-methyl-hexa-decanoyl-ACP  (cytosol)
   Genes: 525325_._3_._peg_._771

129. DNA replication (rxn13783_c)
   => DNA replication  (cytosol)
   Genes: 525325_._3_._peg_._1103 and 525325_._3_._peg_._1104 and 525325_._3_._peg_._1108 and 525325_._3_._peg_._1125 and 525325_._3_._peg_._1134 and 525325_._3_._peg_._1135 and 525325_._3_._peg_._1140 and 525325_._3_._peg_._1385 and 525325_._3_._peg_._1448 and 525325_._3_._peg_._1463 and 525325_._3_._peg_._156 and 525325_._3_._peg_._1692 and 525325_._3_._peg_._1698 and 525325_._3_._peg_._363 and 525325_._3_._peg_._655 and 525325_._3_._peg_._656 and 525325_._3_._peg_._659 and 525325_._3_._peg_._660 and 525325_._3_._peg_._662

130. ATP:guanidinoethyyl-methyl-phosphate phosphotransferase (rxn03046_c), EC 2.7.3.7
   ATP + Guanidinoethyl methyl phosphate <=> ADP + H+ + N'-Phosphoguanidinoethyl methyl phosphate  (cytosol)
   Genes: 525325_._3_._peg_._1710

131. O-Succinylbenzoyl-CoA 1,4-dihydroxy-2-naphthoate-lyase (rxn02898_c), EC 4.1.3.36
   Succinylbenzoyl-CoA => CoA + 1-4-Dihydroxy-2-naphthoate  (cytosol)
   Genes: 525325_._3_._peg_._1035

132. ATP:D-ribose-5-phosphate 1-phosphotransferase (rxn00771_c), EC 2.7.1.18
   ATP + H+ + ribose-5-phosphate <=> ADP + Ribose 1,5-bisphosphate  (cytosol)
   Genes: 525325_._3_._peg_._873

133. isopentadecanoyl-lipoteichoic acid synthesis (n=24), linked, glucose substituted (rxn10304_c), EC 2.4.1.52
   24 UDP-glucose + Isopentadecanoyllipoteichoic acid (n=24), linked, unsubstituted <=> 24 UDP + Isopentadecanoyllipoteichoic acid (n=24), linked, glucose substituted  (cytosol)
   Genes: 525325_._3_._peg_._706 or 525325_._3_._peg_._707

134. rxn03463 (rxn03463_c), EC 2.4.99.8
   CMP-N-acetylneuraminate + GT1a <=> CMP + H+ + GQ1  (cytosol)
   Genes: 525325_._3_._peg_._1440

135. Lactose galactohydrolase (rxn00816_c), EC 3.2.1.108, 3.2.1.23
   H2O + LACT <=> D-Glucose + Galactose  (cytosol)
   Genes: 525325_._3_._peg_._1656 or 525325_._3_._peg_._1657

136. Maltodextrin glucosidase (maltopentaose) (rxn08934_c)
   H2O + Maltopentaose <=> D-Glucose + Maltotetraose  (cytosol)
   Genes: 525325_._3_._peg_._524

137. Maltodextrin glucosidase (maltohexaose) (rxn08935_c)
   H2O + Maltohexaose <=> D-Glucose + Maltopentaose  (cytosol)
   Genes: 525325_._3_._peg_._524

138. Maltodextrin glucosidase (maltotetraose) (rxn08933_c)
   H2O + Maltotetraose <=> D-Glucose + Amylotriose  (cytosol)
   Genes: 525325_._3_._peg_._524

139. Maltodextrin glucosidase (maltoheptaose) (rxn08936_c)
   H2O + Maltoheptaose <=> D-Glucose + Maltohexaose  (cytosol)
   Genes: 525325_._3_._peg_._524

140. ATP:nucleoside-phosphate phosphotransferase (rxn05814_c), EC 2.7.4.4
   ATP + Nucleoside phosphate <=> ADP + NDP  (cytosol)
   Genes: 525325_._3_._peg_._1445

141. myristoyl-lipoteichoic acid synthesis (n=24), unlinked, D-alanine substituted (rxn10317_c)
   24 ATP + 24 D-Alanine + Myristoyllipoteichoic acid (n=24), linked, unsubstituted => 24 PPi + 24 AMP + 50 H+ + Myristoyllipoteichoic acid (n=24), linked, D-alanine substituted  (cytosol)
   Genes: 525325_._3_._peg_._715